blankName (saracardoso/Metabolic_Models), a genome-scale metabolic model of Homo sapiens: subsystems with one or two reactions

Fatty acid desaturation (odd-chain)
- H+ + heptadecanoyl-CoA + NADPH + O2 → (10Z)-heptadecenoyl-CoA + 2 H2O + NADP+ in the cytosol. MAR02288 (EC 1.14.19.1), encoded by SCD or SCD5. Closed in the default model.
- H+ + heptadecanoyl-CoA + NADPH + O2 → 9-heptadecenoyl-CoA + 2 H2O + NADP+ in the cytosol. MAR02289 (EC 1.14.19.1), encoded by SCD or SCD5. Closed in the default model.

Lipoic acid metabolism
- H+ + lipoic acid + NADH ⇌ dihydrolipoate + NAD+ in the cytosol. MAR06397 (EC 1.8.1.4), encoded by DLD.

Beta oxidation of odd-chain fatty acids (peroxisomal)
- 10 CoA + 10 H2O + 10 NAD+ + 10 O2 + tricosanoyl-CoA → 10 acetyl-CoA + 10 H+ + 10 H2O2 + 10 NADH + propanoyl-CoA in the peroxisome. MAR03056, no gene assigned. PMID 16756494. Closed in the default model.

Urea cycle
- 2 ATP + CO2 + H2O + NH4+ → 2 ADP + carbamoyl-phosphate + 3 H+ + Pi in the mitochondria. Carbon-Dioxide:Ammonia Ligase (ADP-Forming, Carbamate-Phosphorylating) (EC 6.3.4.16), encoded by CPS1. PMID 15897806, 175068, 2893372, 3886433, 4347313, 7248316. Closed in the default model.
- 4-aminobutanal ⇌ 1-pyrroline + H2O in the cytosol. RE0691C, no gene assigned. PMID 10047787, 7040832.

Vitamin C metabolism
- monodehydroascorbate → dehydroascorbic acid + H+ in the cytosol. RE2898C (EC 1.1.1.188), no gene assigned. PMID 11160563. Closed in the default model.

Vitamin B2 metabolism
- FAD + H2O → AMP + 2 H+ + FMN in the extracellular. FAD Diphosphatase, encoded by ENPP1.

CoA catabolism
- H2O + CoA → Pi + dephospho-CoA in the extracellular. Lysosomal Acid Phosphorylase (CoA), no gene assigned. Closed in the default model.

Hippurate metabolism
- ATP + CoA + benzoate → AMP + PPi + Benzoyl Coenzyme A in the mitochondria. Benzoyl Coenzyme A Formation, no gene assigned. PMID 20849615, 23342949.
- glycine + Benzoyl Coenzyme A → CoA + H+ + hippurate in the mitochondria. Hippurate (Benzoylglycinate) Formation, no gene assigned. PMID 20849615, 23342949.